AGORA2 Yersinia enterocolitica subsp palearctica YE P1: Butanoate metabolism
Organism: Yersinia enterocolitica subsp palearctica YE P1
7 reactions and 8 genes.

1. (S)-3-Hydroxybutanoyl-coa[c] 3-epimerase, EC 5.1.2.3
   (S)-3-hydroxybutanoyl-CoA(4-) <-> (R)-3-hydroxybutanoyl-CoA(4-)  (cytosol)
   Genes: (YEP1_RS19740 or YEP1_RS04605) or (YEP1_RS19740 or YEP1_RS04605)

2. acetolactate decarboxylase, EC 4.1.1.5
   (S)-2-Acetolactate + H+ -> (R)-Acetoin + CO2  (cytosol)
   Genes: WP_005157472.1 or YEP1_RS06005

3. acyl-CoA dehydrogenase (hexanoyl-CoA), EC 1.3.8.1
   H+ + trans-Hex-2-enoyl-CoA + NADH <-> Hexanoyl-CoA (n-C6:0CoA) + NAD+  (cytosol)
   Genes: YEP1_RS10715

4. Glutaconyl-1-CoA carboxy-lyase
   Glutaconoyl-CoA <-> crotonoyl-CoA(4-) + CO2  (cytosol)
   Genes: WP_005164836.1

5. acyl-CoA dehydrogenase (butanoyl-CoA), EC 1.3.8.1
   crotonoyl-CoA(4-) + H+ + NADH <-> Butanoyl-CoA + NAD+  (cytosol)
   Genes: YEP1_RS10715

6. acyl-CoA dehydrogenase (butanoyl-CoA)
   Butanoyl-CoA + FAD -> crotonoyl-CoA(4-) + FADH2  (cytosol)
   Genes: WP_005156400.1

7. succinate-semialdehyde dehydrogenase (NAD), reversible, EC 1.2.1.16, 1.2.1.24
   H2O + NAD+ + Succinic semialdehyde <-> 2 H+ + NADH + Succinate  (cytosol)
   Genes: WP_005157433.1

Genes: YEP1_RS19740, YEP1_RS04605, WP_005157472.1, YEP1_RS06005, YEP1_RS10715, WP_005156400.1, WP_005164836.1, WP_005157433.1